Thiamine metabolism in Acinetobacter baumannii Naval 72
Subsystem of AGORA2 Acinetobacter baumannii Naval 72, a genome-scale metabolic model of Acinetobacter baumannii Naval 72, version 2.01. It holds 13 reactions and 14 genes.

1. 4-amino-5-hydroxymethyl-2-methylpyrimidine synthetase (AHMMPS)
   5-amino-1-(5-phospho-D-ribosyl)imidazole + H2O -> 4-Amino-5-hydroxymethyl-2-methylpyrimidine + glycolaldehyde + 0.5 O2 + phosphate  (cytosol)
   Genes: ACINNAV72_RS17680

2. hydroxymethylpyrimidine kinase (ATP) (HMPK1), EC 2.7.1.49
   4-Amino-5-hydroxymethyl-2-methylpyrimidine + ATP -> 4-Amino-2-methyl-5-phosphomethylpyrimidine + ADP + H+  (cytosol)
   Genes: ACINNAV72_RS17015

3. phosphomethylpyrimidine kinase (PMPK), EC 2.7.4.7
   4-Amino-2-methyl-5-phosphomethylpyrimidine + ATP -> 2-Methyl-4-amino-5-hydroxymethylpyrimidine diphosphate + ADP  (cytosol)
   Genes: 903908.3.2538_18.peg

4. thiamine-phosphate diphosphorylase (TMPPP), EC 2.5.1.3
   2-Methyl-4-amino-5-hydroxymethylpyrimidine diphosphate + 4-Methyl-5-(2-phosphoethyl)-thiazole + H+ -> Diphosphate + Thiamin monophosphate  (cytosol)
   Genes: ACINNAV72_RS15050

5. thiamine-phosphate kinase (TMPK), EC 2.7.4.16
   ATP + Thiamin monophosphate -> ADP + Thiamine diphosphate  (cytosol)
   Genes: ACINNAV72_RS10130

6. Thiamine-phosphate diphosphorylase (TMPPP_1)
   2-Methyl-4-amino-5-hydroxymethylpyrimidine diphosphate + 4-Methyl-5-[2-(phosphonooxy)ethyl]-1,3-thiazole-2-carboxylate + 2 H+ <-> CO2 + Diphosphate + Thiamin monophosphate  (cytosol)
   Genes: 903908.3.2144_5.peg

7. 4-amino-2-methyl-5-phosphomethylpyrimidine synthetase (AMPMS2)
   5-amino-1-(5-phospho-D-ribosyl)imidazole + H2O + NAD+ -> 4-Amino-2-methyl-5-phosphomethylpyrimidine + 2 Formate + 3 H+ + NADH  (cytosol)

8. 4-amino-2-methyl-5-phosphomethylpyrimidine synthetase (AMPMS3)
   5-amino-1-(5-phospho-D-ribosyl)imidazole + S-Adenosyl-L-methionine -> 4-Amino-2-methyl-5-phosphomethylpyrimidine + carbon monoxide + 5-Deoxyadenosine + Formate + 2 H+ + L-methionine  (cytosol)
   Genes: 903908.3.2661_16.peg

9. Glycine oxidase (GLYO), EC 1.4.3.19
   Glycine + O2 -> Hydrogen peroxide + Iminoglycine  (cytosol)
   Genes: 903908.3.3274.peg

10. Thiazole synthase (DXYTST)
   1-deoxy-D-xylulose 5-phosphate + Iminoglycine + Thiocarboxy-[ThiS protein] <-> 2-[(2R,5Z)-2-Carboxy-4-methylthiazol-5(2H)-ylidene]ethyl phosphate + 2 H2O + H+ + [ThiS protein]  (cytosol)
   Genes: 903908.3.822.peg

11. Glycine oxidase (GLYO1), EC 1.4.3.19, 1.4.3.3
   Glycine + H2O + O2 -> glyoxylate + Hydrogen peroxide + Ammonium  (cytosol)
   Genes: ACINNAV72_RS20670

12. hydroxyethylthiazole kinase (HETZK), EC 2.7.1.50
   4-Methyl-5-(2-hydroxyethyl)-thiazole + ATP -> 4-Methyl-5-(2-phosphoethyl)-thiazole + ADP + H+  (cytosol)
   Genes: ACINNAV72_RS07480

13. thiazole phosphate synthesis (THZPSN)
   ATP + L-cysteine + 1-deoxy-D-xylulose 5-phosphate + L-tyrosine -> 4-Hydroxy-benzyl alcohol + 4-Methyl-5-(2-phosphoethyl)-thiazole + L-alanine + AMP + CO2 + H2O + H+ + Diphosphate  (cytosol)
   Genes: unknown genes and ACINNAV72_RS17460 and ACINNAV72_RS08475 and ACINNAV72_RS08470